SRR9205979.asm1 (Gibbons-Lab/2021_microbiome_course_data): Central Metabolism
Organism: an organism or community that the file does not name
8 reactions and 12 genes.
The model file names no subsystems; reactions are grouped by the subsystem or pathway that their identifiers have in BiGG, VMH, KEGG or MetaCyc, so a group may be only a fragment of its pathway.

- 3-Hydroxypropanal + H+ + Nicotinamide adenine dinucleotide - reduced <=> 1,3-Propanediol + Nicotinamide adenine dinucleotide in the cytosol. 1,3-propanediol dehydrogenase (EC 1.1.1.202), encoded by k141_43_27.
- Flavin adenine dinucleotide oxidized + Glycerol 3-phosphate <=> Dihydroxyacetone phosphate + Flavin adenine dinucleotide reduced in the cytosol. Glycerol-3-phosphate dehydrogenase (FAD) (EC 1.1.5.3, 1.1.99.5), encoded by k141_54_119.
- Butanoyl-CoA <=> Isobutyryl-CoA in the cytosol. Isobutyryl-CoA mutase (EC 5.4.99.13), encoded by k141_54_17.
- Myo-Inositol + Nicotinamide adenine dinucleotide => 2-Inosose + H+ + Nicotinamide adenine dinucleotide - reduced in the cytosol. Inositol 2-dehydrogenase (EC 1.1.1.18), encoded by k141_0_147 or k141_51_150 or k141_51_152.
- Acetoacetate + Succinyl-CoA <=> Acetoacetyl-CoA + Succinate in the cytosol. 3-oxoacid CoA-transferase (Succinyl-CoA: acetoacetate) (EC 2.8.3.5), encoded by k141_34_64 or k141_36_4.
- 2 H+ [periplasm] + Menaquinone 8 [cytosol] + Succinate [cytosol] => Fumarate [cytosol] + 2 H+ [cytosol] + Menaquinol 8 [cytosol]. Fumarate reductase / succinate dehydrogenase (irreversible) (periplasmic, membrane potential dissipating), encoded by k141_0_120 and k141_0_121 and k141_0_122.
- ATP + Phosphate + Pyruvate => AMP + H+ + Phosphoenolpyruvate + Diphosphate in the cytosol. Pyruvate,phosphate dikinase. (EC 2.7.9.1), encoded by k141_11_2.
- Vinylacetyl-CoA <=> Crotonoyl-CoA in the cytosol. Vinylacetyl-CoA Delta-isomerase (EC 5.3.3.3), no gene assigned.

Genes: k141_43_27, k141_0_120, k141_0_121, k141_0_122, k141_54_119, k141_54_17, k141_0_147, k141_51_150, k141_51_152, k141_34_64, k141_36_4, k141_11_2